iSB619-kegg (desmondlun/MOST): genome-scale metabolic model of Staphylococcus aureus subsp. aureus N315
File iSB619-kegg.xml in the GitHub repository desmondlun/MOST.

The model has 743 reactions, 741 metabolites and 619 genes. Metabolites by compartment: cytosol 573, extraorganism 168.

Subsystems (reactions, genes):
- Reactions with no subsystem: 236, 263
- Transport: 86, 114
- Exchange and demand reactions: 86, 0
- Purine and Pyrimidine Biosynthesis: 54, 34
- Cofactor and Prosthetic Group Biosynthesis: 25, 25
- Amino Acid Metabolism: 24, 18
- Fatty Acid Degradation: 21, 6
- Tyrosine, Tryptophan, and Phenylalanine Metabolism: 17, 20
- Citric Acid Cycle: 14, 15
- Sterol Biosynthesis: 14, 12
- Lipid _amp: 13, 3
- Cell Wall Metabolism: 13, 3
- Fatty Acid Synthesis: 13, 2
- Cell Envelope Biosynthesis: 12, 10
- Pyruvate Metabolism: 11, 20
- Glycerolipid Metabolism: 10, 9
- Valine, Leucine, and Isoleucine Metabolism: 9, 9
- Nitrogen Metabolism: 8, 10
- Carbohydrate Metabolism: 7, 9
- Riboflavin Metabolism: 7, 4
- Oxidative Phosphorylation: 7, 13
- Fructose and Mannose Metabolism: 7, 10
- Vitamins _amp: 6, 5
- Cofactor Biosynthesis: 6, 5
- Other Amino Acid Metabolism: 5, 4
- Pentose Phosphate Pathway: 5, 5
- Glycine and Serine Metabolism: 5, 4
- Galactose metabolism: 3, 4
- Aminosugar Metabolism: 3, 3
- Glyoxylate Metabolism: 3, 5
- Nucleotide Metabolism: 3, 3
- Thiamine Metabolism: 3, 4
- Histidine Metabolism: 3, 2
- Glycolysis/Gluconeogenesis: 2, 2
- Alanine and Aspartate Metabolism: 2, 2
- Central Metabolism: 2, 10
- Starch and Sucrose Metabolism: 2, 1
- Quinone Biosynthesis: 2, 2
- Alternate Carbon Metabolism: 2, 2
- Peptidoglycan Metabolism: 2, 2
- Urea Cycle: 1, 1
- Energy Metabolism: 1, 2
- Methane Metabolism: 1, 1
- Arginine and Proline Metabolism: 1, 1
- Threonine and Lysine Metabolism: 1, 1
- Fatty Acid Biosynthesis: 1, 1
- NAD Biosynthesis: 1, 1
- Pantothenate and CoA Biosynthesis: 1, 1
- Folate Metabolism: 1, 1

Biomass reaction S Aureus Biomass based on B Subtilis precursors: 1241 3-Phospho-D-glycerate + 2097 Acetyl-CoA + 1236 2-Oxoglutarate + 35115 ATP + 397 D-Erythrose 4-phosphate + 428 Glyceraldehyde 3-phosphate + 712 D-Glucose 6-phosphate + 542 Glycine + 14405 Nicotinamide adenine dinucleotide phosphate - reduced + 8066 Ammonium + 1785 Oxaloacetate + 642 Phosphoenolpyruvate + 1640 Phosphate + 2994 Pyruvate + 445 alpha-D-Ribose 5-phosphate + 262 L-Serine + 195 Sulfate => 2852 CO2 + 3015 Nicotinamide adenine dinucleotide - reduced

Biomass reaction SA biomass 2 without ions: 0.42 1,2-Diacylglycerol (E.coli) + 1.27 LL-2,6-Diaminoheptanedioate + 0.6 Diglucosyl Diglyceride (SA) + 0.01 SA Free Fatty Acids + 0.38 N-Acetyl-D-glucosamine + 1.22 N-Acetyl-D-glucosamine 1-phosphate + 6.6 L-Alanine + 3.11 AMP + 3.88 L-Arginine + 4.48 L-Asparagine + 4.48 L-Aspartate + 20 ATP + 2.51 Cardiolipin (Ecoli) + 2.2 CMP + 0.79 L-Cysteine + 0.76 dAMP + 0.53 dCMP + 0.6 dGMP + 0.73 dTMP + 0.23 D-Glucosamine 1-phosphate + 0.38 D-Glucose + 5.3 Glucosyl Phosphoglycerol (SA) + 8.72 L-Glutamine + 9.68 L-Glutamate + 3.51 Glycine + 4.01 GMP + 20 H2O + 1.45 L-Histidine + 4.06 L-Isoleucine + 5.21 L-Leucine + 5.45 L-Lysine + 1.94 L-Methionine + 0.01 Phosphatidylananine_SA + 0.89 Phosphatidylethanolamine (ecoli) + 2.31 Phosphatidylglycerol (Ecoli) + 0.01 Phosphatidylglycine_SA + 3.33 L-Phenylalanine + 0.01 Phosphatidylleucine_SA + 0.15 Phosphatidyllysine_SA + 2.12 L-Proline + 2.6 L-Serine + 2.86 minor teichoic acid (acetylgalactosamine glucose phosphate, n=30) + 2.54 L-Threonine + 1.27 L-Tryptophan + 2.3 L-Tyrosine + 1.78 UDP-N-acetylmuramate + 2.39 UMP + 4.12 L-Valine => 20 ADP + 20 H+ + 20 Phosphate